One subsystem of I46 (AGStecher/OMM12-Resource), a genome-scale metabolic model of [Clostridium] innocuum: 9 reactions and 6 genes.

1. ATP:L-aspartate 4-phosphotransferase, EC 2.7.2.4
   ATP + L-Aspartate <-> ADP + 4-Phospho-L-aspartate  (cytosol)
   Genes: QQR28003_1

2. L-Aspartate-4-semialdehyde:NADP+ oxidoreductase (phosphorylating), EC 1.2.1.11
   Phosphate + NADP + L-Aspartate4-semialdehyde <-> H+ + NADPH + 4-Phospho-L-aspartate  (cytosol)
   Genes: QQR25250_1

3. L-Aspartate-4-semialdehyde hydro-lyase (adding pyruvate and cyclizing), EC 4.3.3.7, 4.2.1.52
   Pyruvate + L-Aspartate4-semialdehyde -> H2O + H+ + (2S,4S)-4-Hydroxy-2,3,4,5-tetrahydrodipicolinate  (cytosol)
   Genes: QQR28005_1

4. 2,3,4,5-Tetrahydrodipicolinate:NAD+ oxidoreductase, EC 1.17.1.8, 1.3.1.26
   H+ + NADH + (2S,4S)-4-Hydroxy-2,3,4,5-tetrahydrodipicolinate -> H2O + NAD + tetrahydrodipicolinate  (cytosol)

5. 2,3,4,5-Tetrahydrodipicolinate:NADP+ oxidoreductase, EC 1.17.1.8, 1.3.1.26
   H+ + NADPH + (2S,4S)-4-Hydroxy-2,3,4,5-tetrahydrodipicolinate -> H2O + NADP + tetrahydrodipicolinate  (cytosol)

6. N6-Acetyl-LL-2,6-diaminoheptanedioate amidohydrolase, EC 3.5.1.47, 3.1.1.62
   H2O + N-acetyl-LL-2,6-diaminopimelate -> Acetate + LL-2,6-Diaminopimelate  (cytosol)
   Genes: QQR28001_1

7. LL-2,6-Diaminoheptanedioate 2-epimerase, EC 5.1.1.7
   LL-2,6-Diaminopimelate <-> meso-2,6-Diaminopimelate  (cytosol)

8. meso-2,6-diaminoheptanedioate carboxy-lyase (L-lysine-forming), EC 4.1.1.20
   H+ + meso-2,6-Diaminopimelate -> CO2 + L-Lysine  (cytosol)
   Genes: QQR28002_1

9. Acetyl-CoA:L-2,3,4,5-tetrahydrodipicolinate N2-acetyltransferase, EC 2.3.1.89
   CoA + L-2-Acetamido-6-oxopimelate -> H2O + Acetyl-CoA + tetrahydrodipicolinate  (cytosol)
   Genes: QQR28007_1

Subsystem: L-lysine biosynthesis II